blankName (saracardoso/Metabolic_Models): Beta-alanine metabolism
Organism: Homo sapiens
13 reactions and 19 genes.

1. MAR04078, EC 1.5.3.17
   H2O + O2 + spermine -> 3-amino-propanal + H2O2 + spermidine  (cytosol)
   Genes: SMOX
   KEGG R09076 Closed in the default model.

2. MAR04079, EC 1.2.1.3
   3-amino-propanal + H2O + NADP+ -> beta-alanine + 2 H+ + NADPH  (cytosol)
   Genes: ALDH3A2 or ALDH2 or ALDH1B1 or ALDH9A1 or ALDH7A1 Closed in the default model.

3. MAR04425, EC 6.3.2.11
   ATP + beta-alanine + histidine -> AMP + carnosine + H+ + PPi  (cytosol)
   Genes: CARNS1
   Evidence: PMID 448355, 487087
   KEGG R01164; MetaNetX MNXR105319, MNXR106848

4. MAR04427, EC 3.4.13.3, 3.4.13.20
   carnosine + H2O -> beta-alanine + histidine  (cytosol)
   Genes: CNDP2 or CNDP1
   Evidence: PMID 2334521, 4026801
   KEGG R01166; MetaNetX MNXR100638, MNXR106849 Closed in the default model.

5. MAR07993, EC 1.2.1.3
   3-amino-propanal + H2O + NAD+ -> beta-alanine + 2 H+ + NADH  (cytosol)
   Genes: ALDH3A2 or ALDH2 or ALDH1B1 or ALDH9A1 or ALDH7A1
   MetaNetX MNXR95891 Closed in the default model.

6. MAR07991
   H2O + O2 + spermidine -> 1,3-diaminopropane + 4-aminobutanal + H2O2  (cytosol)
   KEGG R01914; MetaNetX MNXR104481

7. MAR07992, EC 1.4.3.6, 1.4.3.21, 1.4.3.22
   1,3-diaminopropane + H2O + O2 -> 3-amino-propanal + H+ + H2O2 + NH3  (cytosol)
   Genes: AOC1 or AOC3 or AOC2
   MetaNetX MNXR94687 Closed in the default model.

8. 1, 3-Diaminopropane:Oxygen Oxidoreductase (Deaminating) (MAR00039), EC 1.4.3.6
   1,3-diaminopropane + H2O + O2 -> 3-amino-propanal + H2O2 + NH4+  (cytosol)
   Genes: AOC1 or AOC3 or AOC2
   Evidence: PMID 15035803, 8920635, 9653080
   MetaNetX MNXR94687 Closed in the default model.

9. MAR04689
   4-aminobutanal + H2O + NAD+ -> 4-aminobutyrate + 2 H+ + NADH  (cytosol)
   Genes: ALDH9A1
   KEGG R02549; MetaNetX MNXR95191

10. MAR04174, EC 4.1.1.11, 4.1.1.15
   aspartate + H+ -> beta-alanine + CO2  (cytosol)
   Genes: GAD1 or GAD2
   Evidence: PMID 10411630, 12887686, 1516767, 2878977, 6387051, 6707648
   KEGG R00489; MetaNetX MNXR96077

11. MAR04330, EC 2.6.1.55, 2.6.1.19
   3-oxopropanoate + glutamate <-> AKG + beta-alanine  (mitochondria)
   Genes: ABAT
   Evidence: PMID 10447691, 23842, 3113494, 3132542, 4154214, 4719123, 7851425
   KEGG R00908; MetaNetX MNXR95862

12. MAR04347, EC 3.5.1.6
   3-ureidopropionate + H+ + H2O -> beta-alanine + CO2 + NH3  (cytosol)
   Genes: UPB1
   Evidence: PMID 10542323, 15638804, 3678231
   KEGG R00905; MetaNetX MNXR96347 Closed in the default model.

13. MAR04735, EC 4.2.1.17
   acrylyl-CoA + H2O <-> 3-hydroxypropionyl-CoA  (mitochondria)
   Genes: HADHA and EHHADH and ECHS1
   Evidence: PMID 10671535
   KEGG R03045; MetaNetX MNXR100691

Genes: SMOX, ALDH3A2, ALDH2, ALDH1B1, ALDH9A1, ALDH7A1, GAD1, GAD2, ABAT, UPB1, CARNS1, CNDP2, CNDP1, HADHA, EHHADH, ECHS1, AOC1, AOC3, AOC2